One subsystem of SRR9275132.asm1 (Gibbons-Lab/2021_microbiome_course_data), a genome-scale metabolic model of an organism or community that the file does not name: 5 reactions and 3 genes.
The model file names no subsystems; reactions are grouped by the subsystem or pathway that their identifiers have in BiGG, VMH, KEGG or MetaCyc, so a group may be only a fragment of its pathway.

- H2O + Xylan (4 backbone units, 1 glcur side chain) <-> D-Glucuronate + Xylotetraose in the cytosol. Alpha-glucuronidase, de-branching xylan, encoded by k141_284_164.
- 3 H2O + Xylotetraose <-> 4 D-Xylose in the cytosol. Exo-xylosidase, encoded by k141_919_17.
- 2 H2O + Xylotriose <-> 3 D-Xylose in the cytosol. Exo-xylosidase, encoded by k141_919_17.
- H2O + Xylobiose <-> 2 D-Xylose in the cytosol. Exo-xylosidase, encoded by k141_919_17.
- H2O + Xylan (8 backbone units, 2 glcur side chain) -> 2 Xylan (4 backbone units, 1 glcur side chain) in the extracellular space. Xylanase (endo-acting) (extracellular), encoded by k141_89_90.

Genes: k141_284_164, k141_919_17, k141_89_90

Subsystem: Xylan Metabolism